Lysine degradation in an organism or community that the file does not name
Subsystem of Automatically generated model for Zebrafish-Muscle-dko - Zebrafish-Muscle-dko (SimonLammmm/ad-pd-retinoid), a genome-scale metabolic model of an organism or community that the file does not name. It holds 7 reactions.
The model file names no subsystems; reactions are grouped by the subsystem or pathway that their identifiers have in BiGG, VMH, KEGG or MetaCyc, so a group may be only a fragment of its pathway.

1. Butanoyl-CoA:(acceptor) 2,3-oxidoreductase; [mitochondria] (ACOAD1m), EC 1.3.8.1
   NAD+ + Butanoyl-CoA ⇌ NADH + H+ + Crotonoyl-CoA  (mitochondrial matrix)

2. 2-Oxoadipate:lipoamde 2-oxidoreductase(decarboxylating and acceptor-succinylating) [mitochondria] (R954_m), EC 1.2.4.2
   2-Oxoadipate C6H6O5 + Lipoamide-E → CO2 + S-Glutaryldihydrolipoamide  (mitochondrial matrix)

3. Glutaryl-CoA:dihydrolipoamide S-succinyltransferase [mitochondria] (R1175_m), EC 2.3.1.61
   CoA + S-Glutaryldihydrolipoamide ⇌ Glutaryl-CoA + Dihydrolipoamide-E  (mitochondrial matrix)

4. N6-(L-1,3-Dicarboxypropyl)-L-lysine:NAD+ oxidoreductase; [mitochondria] (R1084_m), EC 1.5.1.9
   H2O + NAD+ + L Saccharopine C11H19N2O6 ⇌ NADH + L-Glutamate + H+ + L 2 Aminoadipate 6 semialdehyde C6H11NO3  (mitochondrial matrix)

5. L-2-Aminoadipate-6-semialdehyde:NADP+ 6-oxidoreductase [mitochondria] (L2AADIPADORm), EC 1.2.1.31
   H2O + NADP+ + L 2 Aminoadipate 6 semialdehyde C6H11NO3 → NADPH + 2 H+ + L 2 Aminoadipate C6H10NO4  (mitochondrial matrix)

6. UDPgalactose:procollagen-5-hydroxy-L-lysine D-galactosyltransferase [endoplasmic reticulum] (R1351_r), EC 2.4.1.50
   UDPgalactose + Pcollg5hlys c ⇌ UDP + Procollagen 5-(D-galactosyl)-L-lysine  (endoplasmic reticulum lumen)

7. UDPgalactose:procollagen-5-hydroxy-L-lysine D-galactosyltransferase [endoplasmic reticulum membrane] (R1352_r), EC 2.4.1.50
   UDPgalactose + Pcollg5hlys c ⇌ UDP + Procollagen 5-(D-galactosyl)-L-lysine  (endoplasmic reticulum lumen)